KBase model GCF_001693385.1: Pantothenate and CoA biosynthesis
Organism: Bradyrhizobium icense
11 reactions and 15 genes.
The model file names no subsystems; reactions are grouped by the subsystem or pathway that their identifiers have in BiGG, VMH, KEGG or MetaCyc, so a group may be only a fragment of its pathway.

1. CoA:apo-[acyl-carrier-protein] pantetheinephosphotransferase (rxn06023_c0), EC 2.7.8.-, 2.7.8.7
   CoA + apo-ACP <=> Adenosine 3-5-bisphosphate + ACP  (cytosol)
   Genes: LMTR13_RS18100
   KEGG R01625

2. ATP:pantothenate 4'-phosphotransferase (rxn12510_c0), EC 2.7.1.33
   ATP + PAN <=> ADP + H+ + 4-phosphopantothenate  (cytosol)
   Genes: LMTR13_RS00095
   KEGG R03018

3. (R)-4'-Phosphopantothenate:L-cysteine ligase (rxn09177_c0), EC 6.3.2.5
   CTP + L-Cysteine + 4-phosphopantothenate => PPi + CMP + 2 H+ + (R)-4'-Phosphopantothenoyl-L-cysteine  (cytosol)
   Genes: LMTR13_RS00660
   KEGG R04231

4. N-[(R)-4'-Phosphopantothenoyl]-L-cysteine carboxy-lyase (rxn02341_c0), EC 4.1.1.36
   H+ + (R)-4'-Phosphopantothenoyl-L-cysteine => CO2 + Phosphopantetheine  (cytosol)
   Genes: LMTR13_RS00660
   KEGG R03269

5. ATP:pantetheine-4'-phosphate adenylyltransferase (rxn02175_c0), EC 2.7.7.3
   ATP + Phosphopantetheine <=> PPi + Dephospho-CoA  (cytosol)
   Genes: LMTR13_RS19645
   KEGG R03035

6. ATP:dephospho-CoA 3'-phosphotransferase (rxn00100_c0), EC 2.7.1.24
   ATP + Dephospho-CoA => ADP + CoA + H+  (cytosol)
   Genes: LMTR13_RS00015
   KEGG R00130

7. (R)-4'-Phosphopantothenate:L-cysteine ligase (rxn12512_c0), EC 6.3.2.5, 6.3.2.51
   ATP + L-Cysteine + 4-phosphopantothenate => PPi + AMP + 2 H+ + (R)-4'-Phosphopantothenoyl-L-cysteine  (cytosol)
   Genes: LMTR13_RS00660
   KEGG R04230

8. (R)-Pantoate:NADP+ 2-oxidoreductase (rxn01790_c0), EC 1.1.1.169
   NADP + Pantoate <=> NADPH + H+ + 2-Dehydropantoate  (cytosol)
   Genes: LMTR13_RS31135 or (LMTR13_RS01905 and LMTR13_RS01985 and LMTR13_RS21900 and LMTR13_RS38385)
   KEGG R02472

9. 5,10-Methylenetetrahydrofolate:3-methyl-2-oxobutanoate hydroxymethyltransferase (rxn00912_c0), EC 2.1.2.11
   H2O + 3-Methyl-2-oxobutanoate + 5-10-Methylenetetrahydrofolate <=> Tetrahydrofolate + 2-Dehydropantoate  (cytosol)
   Genes: LMTR13_RS22875 and LMTR13_RS07905
   KEGG R01226

10. 2,3-Dihydroxy-3-methylbutanoate:NADP+ oxidoreductase (isomerizing) (rxn02186_c0), EC 1.1.1.86
   NADPH + H+ + ALCTT <=> NADP + 2,3-Dihydroxy-isovalerate  (cytosol)
   Genes: LMTR13_RS31135
   KEGG R03051

11. 2,3-Dihydroxy-3-methylbutanoate hydro-lyase (rxn00898_c0), EC 4.2.1.9
   2,3-Dihydroxy-isovalerate => H2O + 3-Methyl-2-oxobutanoate  (cytosol)
   Genes: LMTR13_RS22990 and LMTR13_RS19335 and LMTR13_RS02275
   KEGG R01209

Genes: LMTR13_RS00660, LMTR13_RS22990, LMTR13_RS19335, LMTR13_RS02275, LMTR13_RS00015, LMTR13_RS19645, LMTR13_RS18100, LMTR13_RS00095, LMTR13_RS31135, LMTR13_RS01905, LMTR13_RS01985, LMTR13_RS21900, LMTR13_RS38385, LMTR13_RS22875, LMTR13_RS07905